model_updatedBiggDatabase (BioSystemsUM/bit-analysis): Reactions with no subsystem (part 5 of 6)
Organism: an organism or community that the file does not name
795 reactions and 330 genes.

- 2oxosucc h 2-Oxosuccinamate + h2o h H2O H2O => nh4 h Ammonium + oaa h Oxaloacetate in the chloroplast. h2o h+2oxosucc h→nh4 h+oaa h, encoded by WP_004088445.
- hdeACP h Cis-hexadec-9-enoyl-[acyl-carrier protein] (n-C16:1) + malACP h Malonyl-[acyl-carrier protein] + h h H+ => 3ocvac11eACP h 3-oxo-cis-vacc-11-enoyl-[acyl-carrier protein] + co2 h CO2 CO2 + ACP h Acyl carrier protein in the chloroplast. h h+hdeACP h+malACP h→3ocvac11eACP h+ACP h+co2 h (EC 2.3.1.179), encoded by WP_011098136.
- 3ocvac11eACP h 3-oxo-cis-vacc-11-enoyl-[acyl-carrier protein] + h h H+ + nadph h Nicotinamide adenine dinucleotide phosphate - reduced => 3hcvac11eACP h (R)-3-hydroxy-cis-vacc-11-enoyl-[acyl-carrier protein] + nadp h Nicotinamide adenine dinucleotide phosphate in the chloroplast. 3ocvac11eACP h+h h+nadph h→3hcvac11eACP h+nadp h, encoded by WP_012382419 or WP_004083473 or WP_004089628 or WP_004089106 or WP_004085289.
- ACP h Acyl carrier protein + accoa h Acetyl-CoA <=> acACP h Acetyl-ACP + coa h Coenzyme A in the chloroplast. accoa h+ACP h⇌acACP h+coa h (EC 2.3.1.180, 2.3.1.179, 2.3.1.86, 2.3.1.85, 2.3.1.41, 2.3.1.38), encoded by WP_014607396.
- acACP h Acetyl-ACP + malACP h Malonyl-[acyl-carrier protein] + h h H+ => actACP h Acetoacetyl-ACP + co2 h CO2 CO2 + ACP h Acyl carrier protein in the chloroplast. acACP h+h h+malACP h→ACP h+actACP h+co2 h, encoded by WP_011098136.
- malcoa h Malonyl CoA C24H33N7O19P3S + ACP h Acyl carrier protein <=> malACP h Malonyl-[acyl-carrier protein] + coa h Coenzyme A in the chloroplast. ACP h+malcoa h⇌coa h+malACP h (EC 2.3.1.86, 2.3.1.85, 2.3.1.39), encoded by WP_014607396.
- ddcaACP h Dodecanoyl-ACP (n-C12:0ACP) + malACP h Malonyl-[acyl-carrier protein] + h h H+ => co2 h CO2 CO2 + ACP h Acyl carrier protein + 3omrsACP h 3-Oxotetradecanoyl-[acyl-carrier protein] in the chloroplast. ddcaACP h+h h+malACP h→3omrsACP h+ACP h+co2 h, encoded by WP_011098136.
- butACP h Butyryl-ACP (n-C4:0ACP) + malACP h Malonyl-[acyl-carrier protein] + h h H+ => co2 h CO2 CO2 + ACP h Acyl carrier protein + 3ohexACP h 3-Oxohexanoyl-[acyl-carrier protein] in the chloroplast. butACP h+h h+malACP h→3ohexACP h+ACP h+co2 h, encoded by WP_011098136.
- malACP h Malonyl-[acyl-carrier protein] + h h H+ + ocACP h Octanoyl-ACP (n-C8:0ACP) => 3odecACP h 3-Oxodecanoyl-[acyl-carrier protein] + co2 h CO2 CO2 + ACP h Acyl carrier protein in the chloroplast. h h+malACP h+ocACP h→3odecACP h+ACP h+co2 h, encoded by WP_011098136.
- hexACP h Hexanoyl-ACP (n-C6:0ACP) + malACP h Malonyl-[acyl-carrier protein] + h h H+ => co2 h CO2 CO2 + ACP h Acyl carrier protein + 3ooctACP h 3-Oxooctanoyl-[acyl-carrier protein] in the chloroplast. h h+hexACP h+malACP h→3ooctACP h+ACP h+co2 h, encoded by WP_011098136.
- malACP h Malonyl-[acyl-carrier protein] + h h H+ + dcaACP h Decanoyl-ACP (n-C10:0ACP) => co2 h CO2 CO2 + ACP h Acyl carrier protein + 3oddecACP h 3-Oxododecanoyl-[acyl-carrier protein] in the chloroplast. dcaACP h+h h+malACP h→3oddecACP h+ACP h+co2 h, encoded by WP_011098136.
- malACP h Malonyl-[acyl-carrier protein] + h h H+ + palmACP h Palmitoyl-ACP (n-C16:0ACP) => 3ooctdACP h 3-Oxooctadecanoyl-[acyl-carrier protein] + co2 h CO2 CO2 + ACP h Acyl carrier protein in the chloroplast. h h+malACP h+palmACP h→3ooctdACP h+ACP h+co2 h, encoded by WP_011098136.
- 3ooctdACP h 3-Oxooctadecanoyl-[acyl-carrier protein] + h h H+ + nadph h Nicotinamide adenine dinucleotide phosphate - reduced => nadp h Nicotinamide adenine dinucleotide phosphate + 3hoctaACP h (R)-3-Hydroxyoctadecanoyl-[acyl-carrier protein] in the chloroplast. 3ooctdACP h+h h+nadph h→3hoctaACP h+nadp h (EC 1.1.1.100), encoded by WP_012382419 or WP_004083473 or WP_004089628 or WP_004089106 or WP_004085289.
- myrsACP h Myristoyl-ACP (n-C14:0ACP) + malACP h Malonyl-[acyl-carrier protein] + h h H+ => 3opalmACP h 3-Oxohexadecanoyl-[acyl-carrier protein] + co2 h CO2 CO2 + ACP h Acyl carrier protein in the chloroplast. h h+malACP h+myrsACP h→3opalmACP h+ACP h+co2 h, encoded by WP_011098136.
- h h H+ + 2me4p h 2-C-methyl-D-erythritol 4-phosphate + ctp h CTP C9H12N3O14P3 => 4c2me h 4-(cytidine 5'-diphospho)-2-C-methyl-D-erythritol + ppi h Diphosphate in the chloroplast. 2me4p h+ctp h+h h→4c2me h+ppi h, encoded by WP_004090563.
- nad h Nicotinamide adenine dinucleotide + dhlam h Dihydrolipoamide C8H17NOS2 <=> nadh h Nicotinamide adenine dinucleotide - reduced + h h H+ + lpam h Lipoamide C8H15NOS2 in the chloroplast. dhlam h+nad h⇌h h+lpam h+nadh h (EC 1.8.1.4), encoded by WP_004087874.
- cpppg3 h Coproporphyrinogen III + 2 h h H+ + 2 o2 h O2 O2 => 2 h2o2 h Hydrogen peroxide + 2 co2 h CO2 CO2 + pppg9 h Protoporphyrinogen IX in the chloroplast. cpppg3 h+2.0h h+2.0o2 h→2.0co2 h+2.0h2o2 h+pppg9 h (EC 1.3.3.3), encoded by WP_011097474.
- 4 h h H+ + uppg3 h Uroporphyrinogen III => cpppg3 h Coproporphyrinogen III + 4 co2 h CO2 CO2 in the chloroplast. 4.0h h+uppg3 h→4.0co2 h+cpppg3 h (EC 4.1.1.37), encoded by WP_004090618.
- nadh h Nicotinamide adenine dinucleotide - reduced + h h H+ + dhap h Dihydroxyacetone phosphate <=> glyc3p h Glycerol 3-phosphate + nad h Nicotinamide adenine dinucleotide in the chloroplast. dhap h+h h+nadh h⇌glyc3p h+nad h (EC 1.1.1.94, 1.1.1.8), encoded by WP_004572788.
- glyc3p h Glycerol 3-phosphate + cdp12dgr205n3160 h CDP-1,2-diacyl-sn-glycerol(20:5(5Z,8Z,11Z,14Z,17Z)/16:0) => pgp205n3160 h Phosphatidylglycerophosphate(20:5(5Z,8Z,11Z,14Z,17Z)/16:0) + h h H+ + cmp h CMP C9H12N3O8P in the chloroplast. glyc3p h+cdp12dgr205n3160 h→cmp h+h h+pgp205n3160 h, encoded by WP_004089556.
- nadh h Nicotinamide adenine dinucleotide - reduced + h h H+ + aspsa h L-Aspartate 4-semialdehyde <=> hom L h L-Homoserine + nad h Nicotinamide adenine dinucleotide in the chloroplast. aspsa h+h h+nadh h⇌hom L h+nad h, encoded by WP_012382659.
- 3c2hmp h 3-Carboxy-2-hydroxy-4-methylpentanoate + nad h Nicotinamide adenine dinucleotide => nadh h Nicotinamide adenine dinucleotide - reduced + 3c4mop h 3-Carboxy-4-methyl-2-oxopentanoate + h h H+ in the chloroplast. nad h+3c2hmp h→h h+nadh h+3c4mop h, encoded by WP_004087529 or WP_011098088.
- nadh h Nicotinamide adenine dinucleotide - reduced + h h H+ + gthox h Oxidized glutathione => 2 gthrd h Reduced glutathione + nad h Nicotinamide adenine dinucleotide in the chloroplast. gthox h+h h+nadh h→2.0gthrd h+nad h (EC 1.8.1.7), encoded by WP_004087874.
- glyc3p h Glycerol 3-phosphate + cdp12dgr1819Z160 h CDP-1-(11Z)-octadecenoyl,2-hexadecanoyl-sn-glycerol => pgp1819Z160 h Phosphatidylglycerophosphate (1-(9Z)-octadecenoyl,2-hexadecanoyl, 18:1(9Z)/16:0) + h h H+ + cmp h CMP C9H12N3O8P in the chloroplast. cdp12dgr1819Z160 h+glyc3p h→cmp h+h h+pgp1819Z160 h, encoded by WP_004089556.
- glyc3p h Glycerol 3-phosphate + cdp12dgr1619Z160 h CDP-1,2-diacyl-sn-glycerol(16:1(9Z)/16:0) => h h H+ + cmp h CMP C9H12N3O8P + pgp1619Z160 h Phosphatidylglycerophosphate(16:1(9Z)/16:0) in the chloroplast. glyc3p h+cdp12dgr1619Z160 h→cmp h+h h+pgp1619Z160 h, encoded by WP_004089556.
- cdp12dgr160 h CDP-1,2-diacyl-sn-glycerol(16:0/16:0) + glyc3p h Glycerol 3-phosphate => h h H+ + pgp160 h Phosphatidylglycerophosphate (dihexadecanoyl, n-C16:0) + cmp h CMP C9H12N3O8P in the chloroplast. glyc3p h+cdp12dgr160 h→cmp h+h h+pgp160 h, encoded by WP_004089556.
- h2o e H2O H2O + gthrd e Reduced glutathione <=> glu L e L-Glutamate + cgly e Cys Gly C5H10N2O3S in the extracellular space. gthrd e+h2o e⇌cgly e+glu L e (EC 3.4.19.13), encoded by WP_004087907.
- hxcoa c Hexanoyl-CoA (n-C6:0CoA) + h2o c H2O H2O => hxa c Hexanoate (n-C6:0) + h c H+ + coa c Coenzyme A in the cytosol. h2o c+hxcoa c→coa c+h c+hxa c, encoded by WP_004088074.
- 1agpe140 c 1-Acyl-sn-glycero-3-phosphoethanolamine (n-C14:0) + h2o c H2O H2O => h c H+ + g3pe c Sn-Glycero-3-phosphoethanolamine + ttdca c Tetradecanoate (n-C14:0) in the cytosol. h2o c+1agpe140 c→g3pe c+h c+ttdca c, encoded by WP_004087316.
- ser L h L-Serine + trnasecys h TRNA(SeCys) + atp h ATP C10H12N5O13P3 => amp h AMP C10H12N5O7P + ppi h Diphosphate + sertrna sec h L-Seryl-tRNA(Sec) in the chloroplast. atp h+ser L h+trnasecys h→amp h+ppi h+sertrna sec h, encoded by WP_004088264.
- ser L c L-Serine + trnasecys c TRNA(SeCys) + atp c ATP C10H12N5O13P3 => amp c AMP C10H12N5O7P + ppi c Diphosphate + sertrna sec c L-Seryl-tRNA(Sec) in the cytosol. atp c+ser L c+trnasecys c→amp c+ppi c+sertrna sec c (EC 6.1.1.11), encoded by WP_004088264.
- atp c ATP C10H12N5O13P3 + 12dgr141 c 1,2-Diacyl-sn-glycerol (ditetradec-7-enoyl, n-C14:1) => adp c ADP C10H12N5O10P2 + h c H+ + pa141 c 1,2-ditetradec-7-enoyl-sn-glycerol 3-phosphate in the cytosol. 12dgr141 c+atp c→adp c+h c+pa141 c, encoded by WP_004091057.
- h2o c H2O H2O + acgam6p c N-Acetyl-D-glucosamine 6-phosphate => ac c Acetate + gam6p c D-Glucosamine 6-phosphate in the cytosol. acgam6p c+h2o c→ac c+gam6p c (EC 3.5.1.25), encoded by WP_004089084.
- 4 ppbng h Porphobilinogen + h2o h H2O H2O => 4 nh4 h Ammonium + hmbil h Hydroxymethylbilane in the chloroplast. h2o h+4.0ppbng h→hmbil h+4.0nh4 h (EC 4.3.1.8, 2.5.1.61), encoded by WP_004087310.
- xtp c XTP + h2o c H2O H2O => h c H+ + ppi c Diphosphate + xmp c Xanthosine 5'-phosphate in the cytosol. h2o c+xtp c→h c+ppi c+xmp c (EC 3.6.1.66), encoded by WP_011097758.
- 5mdr1p c 5-Methylthio-5-deoxy-D-ribose 1-phosphate <=> 5mdru1p c 5-Methylthio-5-deoxy-D-ribulose 1-phosphate in the cytosol. 5mdr1p c⇌5mdru1p c (EC 5.3.1.23), encoded by WP_004090360.
- 5mdru1p c 5-Methylthio-5-deoxy-D-ribulose 1-phosphate => dkmpp c 2,3-diketo-5-methylthio-1-phosphopentane + h2o c H2O H2O in the cytosol. 5mdru1p c→h2o c+dkmpp c (EC 4.2.1.109), encoded by WP_004088323.
- trnatyr c TRNA(Tyr) + tyr L c L-Tyrosine + atp c ATP C10H12N5O13P3 => amp c AMP C10H12N5O7P + tyrtrna c L-Tyrosyl-tRNA(Tyr) + ppi c Diphosphate in the cytosol. atp c+trnatyr c+tyr L c→amp c+ppi c+tyrtrna c (EC 6.1.1.1), encoded by WP_004087787.
- udcpdp p Undecaprenyl diphosphate + h2o p H2O H2O => h p H+ + udcpp p Undecaprenyl phosphate + pi p Phosphate in the periplasm. h2o p+udcpdp p→h p+pi p+udcpp p, encoded by WP_004572826.
- h p H+ + arg L p L-Arginine => agm p Agmatine + co2 p CO2 CO2 in the periplasm. arg L p+h p→agm p+co2 p (EC 4.1.1.19), encoded by WP_004087585.
- dhnpt c Dihydroneopterin => gcald c Glycolaldehyde + 6hmhpt c 6-hydroxymethyl dihydropterin in the cytosol. dhnpt c→6hmhpt c+gcald c (EC 4.1.2.25), encoded by WP_004089808.
- 6hmhpt c 6-hydroxymethyl dihydropterin + atp c ATP C10H12N5O13P3 => 6hmhptpp c 6-hydroxymethyl-dihydropterin pyrophosphate + amp c AMP C10H12N5O7P + h c H+ in the cytosol. 6hmhpt c+atp c→6hmhptpp c+amp c+h c (EC 2.7.6.3), encoded by WP_042466345.
- 6hmhptpp c 6-hydroxymethyl-dihydropterin pyrophosphate + 4abz c 4-Aminobenzoate => dhpt c Dihydropteroate + ppi c Diphosphate in the cytosol. 4abz c+6hmhptpp c→dhpt c+ppi c (EC 2.5.1.15), encoded by WP_004087672.
- dtdp c DTDP C10H13N2O11P2 + atp c ATP C10H12N5O13P3 <=> adp c ADP C10H12N5O10P2 + dttp c DTTP C10H13N2O14P3 in the cytosol. atp c+dtdp c⇌adp c+dttp c (EC 2.7.4.6), encoded by WP_004083578 or WP_004087997.
- dttp c DTTP C10H13N2O14P3 + h2o c H2O H2O => h c H+ + dtmp c DTMP C10H13N2O8P + ppi c Diphosphate in the cytosol. dttp c+h2o c→dtmp c+h c+ppi c (EC 3.6.1.9, 3.6.1.19), encoded by WP_011097520.
- h2o c H2O H2O + gtp c GTP C10H12N5O14P3 => for c Formate + h c H+ + ahdt c 2-Amino-4-hydroxy-6-(erythro-1,2,3-trihydroxypropyl)dihydropteridine triphosphate in the cytosol. gtp c+h2o c→ahdt c+for c+h c (EC 3.5.4.16), encoded by WP_004091133.
- ahdt c 2-Amino-4-hydroxy-6-(erythro-1,2,3-trihydroxypropyl)dihydropteridine triphosphate + h2o c H2O H2O => acald c Acetaldehyde + h c H+ + cph4 c 6-carboxy-5,6,7,8-tetrahydropterin + pppi c Inorganic triphosphate in the cytosol. ahdt c+h2o c→acald c+cph4 c+h c+pppi c (EC 4.1.2.50), encoded by WP_004572991.
- h2o c H2O H2O + anhgm c N-Acetyl-D-glucosamine(anhydrous)N-Acetylmuramic acid => anhm c 1,6-anhydrous-N-Acetylmuramate + acgam c N-Acetyl-D-glucosamine in the cytosol. anhgm c+h2o c→acgam c+anhm c, encoded by WP_004091030.
- anhm c 1,6-anhydrous-N-Acetylmuramate + atp c ATP C10H12N5O13P3 + h2o c H2O H2O => adp c ADP C10H12N5O10P2 + h c H+ + acmum6p c N-acetylmuramate 6-phosphate in the cytosol. anhm c+atp c+h2o c→acmum6p c+adp c+h c, encoded by WP_004087784.
- lcts p Lactose C12H22O11 + h2o p H2O H2O => gal p D-Galactose + glc D p D-Glucose in the periplasm. h2o p+lcts p→gal p+glc D p (EC 3.2.1.108, 3.2.1.23), encoded by WP_011098193.
- asp L c L-Aspartate => fum c Fumarate + nh4 c Ammonium in the cytosol. asp L c→fum c+nh4 c (EC 4.3.1.1), encoded by WP_011097773.
- gdp c GDP C10H12N5O11P2 + atp c ATP C10H12N5O13P3 <=> adp c ADP C10H12N5O10P2 + gtp c GTP C10H12N5O14P3 in the cytosol. atp c+gdp c⇌adp c+gtp c (EC 2.7.4.6), encoded by WP_004083578 or WP_004087997.
- ile L c L-Isoleucine + trnaile c TRNA(Ile) + atp c ATP C10H12N5O13P3 => amp c AMP C10H12N5O7P + iletrna c L-Isoleucyl-tRNA(Ile) + ppi c Diphosphate in the cytosol. atp c+ile L c+trnaile c→amp c+iletrna c+ppi c (EC 6.1.1.5), encoded by WP_011098114.
- 1agpe181 c 1-Acyl-sn-glycero-3-phosphoethanolamine (n-C18:1) + h2o c H2O H2O => h c H+ + g3pe c Sn-Glycero-3-phosphoethanolamine + ocdcea c Octadecenoate (n-C18:1) in the cytosol. h2o c+1agpe181 c→g3pe c+h c+ocdcea c, encoded by WP_004087316.
- murein3p3p p Two linked disacharide tripeptide murein units (uncrosslinked, middle of chain) => 2 anhgm3p p N-Acetyl-D-glucosamine(anhydrous)N-Acetylmuramyl-tripeptide in the periplasm. murein3p3p p→2.0anhgm3p p, encoded by WP_004090648 or WP_012382650.
- 1agpc180 c 1-18:0-2-lysophosphatidylcholine + h2o c H2O H2O => h c H+ + ocdca c Octadecanoate (n-C18:0) + g3pc c Sn-Glycero-3-phosphocholine in the cytosol. h2o c+1agpc180 c→g3pc c+h c+ocdca c, encoded by WP_004087316.
- h2o c H2O H2O + 1agpe180 c 1-Acyl-sn-glycero-3-phosphoethanolamine (n-C18:0) => h c H+ + g3pe c Sn-Glycero-3-phosphoethanolamine + ocdca c Octadecanoate (n-C18:0) in the cytosol. h2o c+1agpe180 c→g3pe c+h c+ocdca c, encoded by WP_004087316.
- mqn8 c Menaquinone 8 + dhor S c (S)-Dihydroorotate => mql8 c Menaquinol 8 + orot c Orotate C5H3N2O4 in the cytosol. dhor S c+mqn8 c→mql8 c+orot c, encoded by WP_004090333.
- trnaasp c TRNA(Asp) + asp L c L-Aspartate + atp c ATP C10H12N5O13P3 => amp c AMP C10H12N5O7P + asptrna c L-Aspartyl-tRNA(Asp) + ppi c Diphosphate in the cytosol. asp L c+atp c+trnaasp c→amp c+asptrna c+ppi c (EC 6.1.1.12, 6.1.1.23), encoded by WP_004089732.
- h2o2 e Hydrogen peroxide + 2 gthrd e Reduced glutathione <=> gthox e Oxidized glutathione + 2 h2o e H2O H2O in the extracellular space. 2.0gthrd e+h2o2 e⇌gthox e+2.0h2o e (EC 1.11.1.9), encoded by WP_004572911 or WP_172632657.
- q9 m Ubiquinone-9 + glyc3p m Glycerol 3-phosphate <=> q9h2 m Ubiquinol-9 + dhap m Dihydroxyacetone phosphate in the mitochondria. glyc3p m+q9 m⇌dhap m+q9h2 m, encoded by WP_004088278.
- h2o c H2O H2O + gtp c GTP C10H12N5O14P3 => h c H+ + gmp c GMP C10H12N5O8P + ppi c Diphosphate in the cytosol. gtp c+h2o c→gmp c+h c+ppi c (EC 3.6.1.8, 3.6.1.9), encoded by WP_011097520.
- glyc2p c Glycerol 2-phosphate + h2o c H2O H2O => pi c Phosphate + glyc c Glycerol in the cytosol. glyc2p c+h2o c→glyc c+pi c (EC 3.1.3.19), encoded by WP_004088505.
- lys L m L-Lysine + trnalys m TRNA(Lys) + atp m ATP C10H12N5O13P3 => amp m AMP C10H12N5O7P + lystrna m L-Lysine-tRNA (Lys) + ppi m Diphosphate in the mitochondria. atp m+lys L m+trnalys m→amp m+lystrna m+ppi m (EC 6.1.1.6), encoded by WP_004090013.
- 7 ipdp m Isopentenyl diphosphate + grdp m Geranyl diphosphate => 7 ppi m Diphosphate + npdp m All-trans-Nonaprenyl diphosphate in the mitochondria. 7.0ipdp m+grdp m→7.0ppi m+npdp m, encoded by WP_004083792.
- 2dda7p h 2-Dehydro-3-deoxy-D-arabino-heptonate 7-phosphate => pi h Phosphate + 3dhq h 3-Dehydroquinate in the chloroplast. 2dda7p h→3dhq h+pi h (EC 4.2.3.4), encoded by WP_011097704.
- ru5p D h D-Ribulose 5-phosphate <=> xu5p D h D-Xylulose 5-phosphate in the chloroplast. ru5p D h⇌xu5p D h (EC 5.1.3.1), encoded by WP_004572980.
- asp L c L-Aspartate + h2o c H2O H2O + o2 c O2 O2 => h2o2 c Hydrogen peroxide + oaa c Oxaloacetate + nh4 c Ammonium in the cytosol. asp L c+h2o c+o2 c→h2o2 c+nh4 c+oaa c (EC 1.4.3.16, 1.4.3.2), encoded by WP_004089284 or WP_004572875.
- pmeACP c Pimeloyl-[acyl-carrier protein] methyl ester + h2o c H2O H2O => pimACP c Pimeloyl-[acyl-carrier protein] + meoh c Methanol in the cytosol. h2o c+pmeACP c→meoh c+pimACP c (EC 3.1.1.85), encoded by WP_004090643.
- gln L h L-Glutamine + trnagln h TRNA(Gln) + atp h ATP C10H12N5O13P3 => amp h AMP C10H12N5O7P + glntrna h L-Glutaminyl-tRNA(Gln) + ppi h Diphosphate in the chloroplast. atp h+gln L h+trnagln h→amp h+ppi h+glntrna h, encoded by WP_011097706.
- 1agpc181 c 1-18:1(9Z)-2-lysophosphatidylcholine + h2o c H2O H2O => h c H+ + ocdcea c Octadecenoate (n-C18:1) + g3pc c Sn-Glycero-3-phosphocholine in the cytosol. h2o c+1agpc181 c→g3pc c+h c+ocdcea c, encoded by WP_004087316.
- 1agpc182 c 1-18:2(9Z,12Z)-2-lysophosphatidylcholine + h2o c H2O H2O => lnlc c Linoleic acid (all cis C18:2) n-6 + h c H+ + g3pc c Sn-Glycero-3-phosphocholine in the cytosol. h2o c+1agpc182 c→g3pc c+h c+lnlc c, encoded by WP_004087316.
- athr L c L-Allo-threonine => acald c Acetaldehyde + gly c Glycine in the cytosol. athr L c→acald c+gly c, encoded by WP_012382734.
- dcacoa c Decanoyl-CoA (n-C10:0CoA) + h2o c H2O H2O => h c H+ + dca c Decanoate (n-C10:0) + coa c Coenzyme A in the cytosol. dcacoa c+h2o c→coa c+dca c+h c (EC 3.1.2.2), encoded by WP_004088074.
- trnaser c TRNA(Ser) + ser L c L-Serine + atp c ATP C10H12N5O13P3 => amp c AMP C10H12N5O7P + sertrna c L-Seryl-tRNA(Ser) + ppi c Diphosphate in the cytosol. atp c+ser L c+trnaser c→amp c+ppi c+sertrna c (EC 6.1.1.11), encoded by WP_004088264.
- h2o c H2O H2O + gal1p c Alpha-D-Galactose 1-phosphate => pi c Phosphate + gal L c L-Galactose in the cytosol. gal1p c+h2o c→pi c+gal L c, encoded by WP_004088505.
- 2pglyc c 2-Phosphoglycolate + h2o c H2O H2O => pi c Phosphate + glyclt c Glycolate C2H3O3 in the cytosol. 2pglyc c+h2o c→glyclt c+pi c (EC 3.1.3.18), encoded by WP_004088499 or WP_011097657.
- glyclt c Glycolate C2H3O3 + o2 c O2 O2 => h2o2 c Hydrogen peroxide + glx c Glyoxylate in the cytosol. glyclt c+o2 c→glx c+h2o2 c (EC 1.1.3.15), encoded by WP_004089932 or WP_004088327.
- ap5a c P1,P5-Bis(5'-adenosyl) pentaphosphate + h2o c H2O H2O => adp c ADP C10H12N5O10P2 + 2 h c H+ + atp c ATP C10H12N5O13P3 in the cytosol. ap5a c+h2o c→adp c+atp c+2.0h c (EC 3.6.1.61), encoded by WP_011098001.
- amp c AMP C10H12N5O7P + h2o c H2O H2O => pi c Phosphate + adn c Adenosine in the cytosol. amp c+h2o c→adn c+pi c (EC 3.1.3.5), encoded by WP_004084374.
- 5prdmbz c N1-(5-Phospho-alpha-D-ribosyl)-5,6-dimethylbenzimidazole + h2o c H2O H2O => pi c Phosphate + rdmbzi c N1-(alpha-D-ribosyl)-5,6-dimethylbenzimidazole in the cytosol. 5prdmbz c+h2o c→pi c+rdmbzi c (EC 3.1.3.73), encoded by WP_004572916.
- acser h O-Acetyl-L-serine + h2s h Hydrogen sulfide => ac h Acetate + cys L h L-Cysteine in the chloroplast. acser h+h2s h→ac h+cys L h (EC 2.5.1.65, 2.5.1.47), encoded by WP_004088146.
- progly c L-Prolinylglycine + h2o c H2O H2O => pro L c L-Proline + gly c Glycine in the cytosol. h2o c+progly c→gly c+pro L c, encoded by WP_004087599.
- pant R m (R)-Pantoate + ala B m Beta-Alanine + atp m ATP C10H12N5O13P3 => pnto R m (R)-Pantothenate + h m H+ + amp m AMP C10H12N5O7P + ppi m Diphosphate in the mitochondria. atp m+pant R m+ala B m→amp m+h m+ppi m+pnto R m, encoded by WP_011097534.
- malACP m Malonyl-[acyl-carrier protein] + h m H+ + ocACP m Octanoyl-ACP (n-C8:0ACP) => 3odecACP m 3-Oxodecanoyl-[acyl-carrier protein] + ACP m Acyl carrier protein + co2 m CO2 CO2 in the mitochondria. h m+malACP m+ocACP m→ACP m+co2 m+3odecACP m, encoded by WP_011098136.
- malcoa m Malonyl CoA C24H33N7O19P3S + ACP m Acyl carrier protein <=> malACP m Malonyl-[acyl-carrier protein] + coa m Coenzyme A in the mitochondria. ACP m+malcoa m⇌coa m+malACP m (EC 2.3.1.86, 2.3.1.85, 2.3.1.39), encoded by WP_014607396.
- succ m Succinate + coa m Coenzyme A + atp m ATP C10H12N5O13P3 <=> succoa m Succinyl-CoA + adp m ADP C10H12N5O10P2 + pi m Phosphate in the mitochondria. atp m+coa m+succ m⇌adp m+pi m+succoa m (EC 6.2.1.5), no gene assigned.
- g3p m Glyceraldehyde 3-phosphate + nad m Nicotinamide adenine dinucleotide + pi m Phosphate <=> 13dpg m 3-Phospho-D-glyceroyl phosphate + h m H+ + nadh m Nicotinamide adenine dinucleotide - reduced in the mitochondria. nad m+pi m+g3p m⇌h m+nadh m+13dpg m (EC 1.2.1.59, 1.2.1.12), encoded by WP_004089784.
- 13dpg m 3-Phospho-D-glyceroyl phosphate + adp m ADP C10H12N5O10P2 <=> 3pg m 3-Phospho-D-glycerate + atp m ATP C10H12N5O13P3 in the mitochondria. adp m+13dpg m⇌atp m+3pg m (EC 2.7.2.3), encoded by WP_011098278.
- 3pg m 3-Phospho-D-glycerate <=> 2pg m D-Glycerate 2-phosphate in the mitochondria. 3pg m⇌2pg m (EC 5.4.2.1, 5.4.2.12, 5.4.2.11), encoded by WP_004572908.
- 3pg m 3-Phospho-D-glycerate + nad m Nicotinamide adenine dinucleotide <=> h m H+ + 3php m 3-Phosphohydroxypyruvate + nadh m Nicotinamide adenine dinucleotide - reduced in the mitochondria. nad m+3pg m⇌h m+nadh m+3php m, encoded by WP_004088326.
- malACP m Malonyl-[acyl-carrier protein] + ddcaACP m Dodecanoyl-ACP (n-C12:0ACP) + h m H+ => ACP m Acyl carrier protein + 3omrsACP m 3-Oxotetradecanoyl-[acyl-carrier protein] + co2 m CO2 CO2 in the mitochondria. ddcaACP m+h m+malACP m→ACP m+co2 m+3omrsACP m, encoded by WP_011098136.
- ACP m Acyl carrier protein + accoa m Acetyl-CoA => acACP m Acetyl-ACP + coa m Coenzyme A in the mitochondria. ACP m+accoa m→acACP m+coa m (EC 2.3.1.180, 2.3.1.179, 2.3.1.86, 2.3.1.85, 2.3.1.41, 2.3.1.38), encoded by WP_014607396.
- malACP m Malonyl-[acyl-carrier protein] + acACP m Acetyl-ACP + h m H+ => actACP m Acetoacetyl-ACP + ACP m Acyl carrier protein + co2 m CO2 CO2 in the mitochondria. acACP m+h m+malACP m→ACP m+co2 m+actACP m, encoded by WP_011098136.
- T4hcinnm m Trans 4 Hydroxycinnamate C9H7O3 + coa m Coenzyme A + atp m ATP C10H12N5O13P3 => coucoa m P coumaroyl CoA C30H38N7O18P3S1 + amp m AMP C10H12N5O7P + ppi m Diphosphate in the mitochondria. T4hcinnm m+atp m+coa m→amp m+coucoa m+ppi m (EC 6.2.1.12), encoded by WP_011097553.
- coa m Coenzyme A + adhlam m S-Acetyldihydrolipoamide <=> accoa m Acetyl-CoA + dhlam m Dihydrolipoamide C8H17NOS2 in the mitochondria. coa m+adhlam m⇌accoa m+dhlam m (EC 2.3.1.12, 2.3.1.168), encoded by WP_004087876.
- hom L m L-Homoserine + accoa m Acetyl-CoA <=> achms m O Acetyl L homoserine C6H11NO4 + coa m Coenzyme A in the mitochondria. accoa m+hom L m⇌coa m+achms m, encoded by WP_004088494.
- nad m Nicotinamide adenine dinucleotide + dhlam m Dihydrolipoamide C8H17NOS2 <=> h m H+ + lpam m Lipoamide C8H15NOS2 + nadh m Nicotinamide adenine dinucleotide - reduced in the mitochondria. dhlam m+nad m⇌h m+lpam m+nadh m (EC 1.8.1.4), encoded by WP_004088198 or WP_004087874.
- ala L m L-Alanine + pimACP m Pimeloyl-[acyl-carrier protein] + h m H+ => 8aonn m 8-Amino-7-oxononanoate + ACP m Acyl carrier protein + co2 m CO2 CO2 in the mitochondria. ala L m+h m+pimACP m→ACP m+co2 m+8aonn m, encoded by WP_004090644.
- malACP m Malonyl-[acyl-carrier protein] + butACP m Butyryl-ACP (n-C4:0ACP) + h m H+ => ACP m Acyl carrier protein + 3ohexACP m 3-Oxohexanoyl-[acyl-carrier protein] + co2 m CO2 CO2 in the mitochondria. h m+malACP m+butACP m→ACP m+co2 m+3ohexACP m, encoded by WP_011098136.
- gthox m Oxidized glutathione + nadph m Nicotinamide adenine dinucleotide phosphate - reduced + h m H+ => 2 gthrd m Reduced glutathione + nadp m Nicotinamide adenine dinucleotide phosphate in the mitochondria. gthox m+h m+nadph m→2.0gthrd m+nadp m (EC 1.8.1.7), encoded by WP_004087874.
- gthox m Oxidized glutathione + h m H+ + nadh m Nicotinamide adenine dinucleotide - reduced <=> 2 gthrd m Reduced glutathione + nad m Nicotinamide adenine dinucleotide in the mitochondria. gthox m+h m+nadh m⇌2.0gthrd m+nad m (EC 1.8.1.7), encoded by WP_004087874.
- icit m Isocitrate + nad m Nicotinamide adenine dinucleotide <=> akg m 2-Oxoglutarate + co2 m CO2 CO2 + nadh m Nicotinamide adenine dinucleotide - reduced in the mitochondria. icit m+nad m⇌akg m+co2 m+nadh m (EC 1.1.1.41, 1.1.1.286), encoded by WP_004087502.
- val L m L-Valine + akg m 2-Oxoglutarate <=> glu L m L-Glutamate + 3mob m 3-Methyl-2-oxobutanoate in the mitochondria. akg m+val L m⇌3mob m+glu L m (EC 2.6.1.6, 2.6.1.42), encoded by WP_011097801.
- mlthf m 5,10-Methylenetetrahydrofolate + 3mob m 3-Methyl-2-oxobutanoate + h2o m H2O H2O => 2dhp m 2-Dehydropantoate + thf m 5,6,7,8-Tetrahydrofolate in the mitochondria. 3mob m+h2o m+mlthf m→2dhp m+thf m (EC 2.1.2.11), encoded by WP_004572960.
- ser L m L-Serine + thf m 5,6,7,8-Tetrahydrofolate <=> gly m Glycine + mlthf m 5,10-Methylenetetrahydrofolate + h2o m H2O H2O in the mitochondria. ser L m+thf m⇌gly m+h2o m+mlthf m (EC 2.1.2.1), encoded by WP_012382734.
- leu L m L-Leucine + akg m 2-Oxoglutarate <=> 4mop m 4-Methyl-2-oxopentanoate + glu L m L-Glutamate in the mitochondria. akg m+leu L m⇌4mop m+glu L m (EC 2.6.1.6, 2.6.1.42, 2.6.1.67), encoded by WP_011097801.
- orn m Ornithine + akg m 2-Oxoglutarate <=> glu5sa m L-Glutamate 5-semialdehyde + glu L m L-Glutamate in the mitochondria. akg m+orn m⇌glu5sa m+glu L m (EC 2.6.1.13), encoded by WP_004089174 or WP_012382421.
- asp L m L-Aspartate + akg m 2-Oxoglutarate <=> glu L m L-Glutamate + oaa m Oxaloacetate in the mitochondria. akg m+asp L m⇌glu L m+oaa m (EC 2.6.1.1), encoded by WP_004085070.
- ile L m L-Isoleucine + akg m 2-Oxoglutarate <=> glu L m L-Glutamate + 3mop m (S)-3-Methyl-2-oxopentanoate in the mitochondria. akg m+ile L m⇌3mop m+glu L m (EC 2.6.1.42), encoded by WP_011097801.
- akg m 2-Oxoglutarate + 4abut m 4-Aminobutanoate <=> sucsal m Succinic semialdehyde + glu L m L-Glutamate in the mitochondria. 4abut m+akg m⇌glu L m+sucsal m (EC 2.6.1.19), encoded by WP_004089174 or WP_012382421.
- gln L m L-Glutamine + h m H+ + akg m 2-Oxoglutarate + nadh m Nicotinamide adenine dinucleotide - reduced => 2 glu L m L-Glutamate + nad m Nicotinamide adenine dinucleotide in the mitochondria. akg m+h m+nadh m+gln L m→2.0glu L m+nad m, no gene assigned.
- 2hglut m 2-Hydroxyglutarate + nad m Nicotinamide adenine dinucleotide <=> h m H+ + akg m 2-Oxoglutarate + nadh m Nicotinamide adenine dinucleotide - reduced in the mitochondria. nad m+2hglut m⇌akg m+h m+nadh m, encoded by WP_004088326.
- h m H+ + lpam m Lipoamide C8H15NOS2 + akg m 2-Oxoglutarate <=> sdhlam_m_S Succinyldihydrolipoamide C12H20NO4S2 + co2 m CO2 CO2 in the mitochondria. akg m+h m+lpam m⇌co2 m+sdhlam m (EC 1.2.4.2), encoded by WP_011097772.
- icit m Isocitrate + nadp m Nicotinamide adenine dinucleotide phosphate <=> nadph m Nicotinamide adenine dinucleotide phosphate - reduced + akg m 2-Oxoglutarate + co2 m CO2 CO2 in the mitochondria. icit m+nadp m⇌akg m+co2 m+nadph m (EC 1.1.1.42), encoded by WP_004087502.
- 1pyr5c m 1-Pyrroline-5-carboxylate + nadph m Nicotinamide adenine dinucleotide phosphate - reduced + 2 h m H+ => nadp m Nicotinamide adenine dinucleotide phosphate + pro L m L-Proline in the mitochondria. 1pyr5c m+2.0h m+nadph m→nadp m+pro L m (EC 1.5.1.2), encoded by WP_004087478.
- malACP m Malonyl-[acyl-carrier protein] + hexACP m Hexanoyl-ACP (n-C6:0ACP) + h m H+ => ACP m Acyl carrier protein + 3ooctACP m 3-Oxooctanoyl-[acyl-carrier protein] + co2 m CO2 CO2 in the mitochondria. h m+malACP m+hexACP m→ACP m+co2 m+3ooctACP m, encoded by WP_011098136.
- malACP m Malonyl-[acyl-carrier protein] + h m H+ + dcaACP m Decanoyl-ACP (n-C10:0ACP) => ACP m Acyl carrier protein + 3oddecACP m 3-Oxododecanoyl-[acyl-carrier protein] + co2 m CO2 CO2 in the mitochondria. dcaACP m+h m+malACP m→ACP m+co2 m+3oddecACP m, encoded by WP_011098136.
- malACP m Malonyl-[acyl-carrier protein] + myrsACP m Myristoyl-ACP (n-C14:0ACP) + h m H+ => ACP m Acyl carrier protein + 3opalmACP m 3-Oxohexadecanoyl-[acyl-carrier protein] + co2 m CO2 CO2 in the mitochondria. h m+malACP m+myrsACP m→ACP m+co2 m+3opalmACP m, encoded by WP_011098136.
- dc247coa x (2E,4Z,7Z)-decatrienoyl-CoA + nadph x Nicotinamide adenine dinucleotide phosphate - reduced + h x H+ => nadp x Nicotinamide adenine dinucleotide phosphate + dc37coa x (3E,7Z)-decadienoyl-CoA in the peroxisome/glyoxysome. h x+nadph x+dc247coa x→nadp x+dc37coa x, encoded by WP_004089628 or WP_004089106.
- his L h L-Histidine + trnahis h TRNA(His) + atp h ATP C10H12N5O13P3 => amp h AMP C10H12N5O7P + ppi h Diphosphate + histrna h L-Histidyl-tRNA(His) in the chloroplast. atp h+his L h+trnahis h→amp h+ppi h+histrna h, encoded by WP_011098026.
- orn m Ornithine + cbp m Carbamoyl phosphate => h m H+ + citr L m L-Citrulline + pi m Phosphate in the mitochondria. orn m+cbp m→h m+pi m+citr L m (EC 2.1.3.3), encoded by WP_004087894.
- lipa p KDO(2)-lipid (A) + pe181 p Phosphatidylethanolamine (dioctadec-11-enoyl, n-C18:1) => enlipa p Phosphoethanolamine KDO(2)-lipid (A) + 12dgr181 p 1,2-Diacyl-sn-glycerol (dioctadec-11-enoyl, n-C18:1) in the periplasm. lipa p+pe181 p→12dgr181 p+enlipa p, encoded by WP_004089903.
- nadph x Nicotinamide adenine dinucleotide phosphate - reduced + h x H+ + dcos24710131619coa x (2E,4Z,7Z,10Z,13Z,16Z,19Z)-docosaheptaenoyl-CoA => dcos3710131619coa x (3E,7Z,10Z,13Z,16Z,19Z)-docosahexaenoyl-CoA + nadp x Nicotinamide adenine dinucleotide phosphate in the peroxisome/glyoxysome. h x+nadph x+dcos24710131619coa x→nadp x+dcos3710131619coa x, encoded by WP_004089628 or WP_004089106.
- ncam c Nicotinamide + h2o c H2O H2O => nac c Nicotinate + nh4 c Ammonium in the cytosol. h2o c+ncam c→nac c+nh4 c (EC 3.5.1.19), encoded by WP_004088271.
- 2oph c 2-Octaprenylphenol + 0.5 o2 c O2 O2 => 2ohph c 2-Octaprenyl-6-hydroxyphenol in the cytosol. 2oph c+0.5o2 c→2ohph c, encoded by WP_004572819.
- murein5p5p p Two linked disacharide pentapeptide murein units (uncrosslinked, middle of chain) + h2o p H2O H2O => ala D p D-Alanine + murein5p4p p Two linked disacharide pentapeptide and tetrapeptide murein units (uncrosslinked, middle of chain) in the periplasm. h2o p+murein5p5p p→ala D p+murein5p4p p (EC 3.4.16.4), encoded by WP_042466467.
- murein5p4p p Two linked disacharide pentapeptide and tetrapeptide murein units (uncrosslinked, middle of chain) + h2o p H2O H2O => ala D p D-Alanine + murein4p4p p Two linked disacharide tetrapeptide murein units (uncrosslinked, middle of chain) in the periplasm. h2o p+murein5p4p p→ala D p+murein4p4p p (EC 3.4.16.4), encoded by WP_042466467.
- murein4p4p p Two linked disacharide tetrapeptide murein units (uncrosslinked, middle of chain) => 2 anhgm4p p N-Acetyl-D-glucosamine(anhydrous)N-Acetylmuramyl-tetrapeptide in the periplasm. murein4p4p p→2.0anhgm4p p, encoded by WP_004090648 or WP_012382650.
- lipa p KDO(2)-lipid (A) + pe161 p Phosphatidylethanolamine (dihexadec-9enoyl, n-C16:1) => enlipa p Phosphoethanolamine KDO(2)-lipid (A) + 12dgr161 p 1,2-Diacyl-sn-glycerol (dihexadec-9-enoyl, n-C16:1) in the periplasm. lipa p+pe161 p→12dgr161 p+enlipa p, encoded by WP_004089903.
- h2o c H2O H2O + 1agpe160 c 1-Acyl-sn-glycero-3-phosphoethanolamine (n-C16:0) => h c H+ + hdca c Hexadecanoate (n-C16:0) + g3pe c Sn-Glycero-3-phosphoethanolamine in the cytosol. h2o c+1agpe160 c→g3pe c+h c+hdca c, encoded by WP_004087316.
- fum m Fumarate + h2o m H2O H2O <=> mal L m L-Malate in the mitochondria. fum m+h2o m⇌mal L m (EC 4.2.1.2), encoded by WP_011097863.
- man1p c D-Mannose 1-phosphate <=> man6p c D-Mannose 6-phosphate in the cytosol. man1p c⇌man6p c (EC 5.4.2.8), encoded by WP_004089079 or WP_004572931.
- hd2471013coa x (2E,4Z,7Z,10Z,13Z)-hexadecapentaenoyl-CoA + nadph x Nicotinamide adenine dinucleotide phosphate - reduced + h x H+ => hd371013coa x (3E,7Z,10Z,13Z)-hexadecatetraenoyl-CoA + nadp x Nicotinamide adenine dinucleotide phosphate in the peroxisome/glyoxysome. h x+nadph x+hd2471013coa x→nadp x+hd371013coa x, encoded by WP_004089628 or WP_004089106.
- selcys h Selenocysteine + pdx5p h Pyridoxine 5'-phosphate => pydx5p h Pyridoxal 5'-phosphate + h h H+ + ala L h L-Alanine + seln h Selenide in the chloroplast. selcys h+pdx5p h→h h+seln h+ala L h+pydx5p h, encoded by WP_004089067.
- asn L h L-Asparagine + trnaasn h TRNA Asn C10H17O10PR2 + atp h ATP C10H12N5O13P3 => amp h AMP C10H12N5O7P + asntrna h L-Asparaginyl-tRNA(Asn) + ppi h Diphosphate in the chloroplast. atp h+asn L h+trnaasn h→amp h+ppi h+asntrna h, encoded by WP_004090342.